One subsystem of AGORA2 Enterococcus faecium E1050, a genome-scale metabolic model of Enterococcus faecium E1050, version 2.01: 57 reactions and 26 genes.

1. CDP-glycerol polyglycerophosphate glycerophosphotransferase
   N-Acetyl-beta-D-mannosaminyl-1,4-N-acetyl-D- glucosaminyldiphosphoundecaprenol + 45 CDPglycerol <=> 45 CMP + 45 proton + Prenol-45n teichoic acid  (cytosol)

2. D-alanine-polyphosphoribitol ligase
   45 D-alanine + 45 ATP + Prenol-45n teichoic acid => 45 AMP + 45 Water + 45 Diphosphate + Prenol-45n teichoic acid-alanine substituted  (cytosol)
   Genes: OGQ_RS12945 and OGQ_RS12940 and (OGQ_RS12955 or OGQ_RS12950) and OGQ_RS12935

3. Teichoic acid D-alanine substituted export
   Peptidoglycan polymer (n-1 subunits) + Prenol-45n teichoic acid-alanine substituted <=> glycerol teichoic acid (n=45), linked, D-ala substituted + Undecaprenyl phosphate  (cytosol)
   Genes: OGQ_RS12250 and (OGQ_RS14360 or OGQ_RS12245)

4. UDP-N-acetylglucosamine:undecaprenylphosphate N-acetylglucosamine -1-phosphate transferase, EC 2.7.8.33
   UDP-N-acetyl-alpha-D-glucosamine(2-) + Undecaprenyl phosphate => UMP + Undecaprenyl diphospho N-acetyl-glucosamine  (cytosol)
   Genes: OGQ_RS12300

5. Minor teichoic acid synthesis (n=30)
   Water + 30 UDP-N-acetyl-D-galactosamine(2-) + 30 UDPglucose <=> minor teichoic acid (acetylgalactosamine glucose phosphate, n=30) + 30 UDP + 30 UMP  (cytosol)

6. phospho-N-acetylmuramoyl-pentapeptide-transferase (gamma-glutamate), EC 2.7.8.13
   UDP-N-acetylmuramoyl-L-alanyl-gamma-D-glutamyl-L-lysyl-D-alanyl-D-alanine + Undecaprenyl phosphate => Undecaprenyl-diphospho-N-acetylmuramoyl-L-alanyl-gamma-D-glutamyl-L-lysyl-D-alanyl-D-alanine + UMP  (cytosol)
   Genes: OGQ_RS12460

7. UDP-N-acetylglucosamine-N-acetylmuramyl-(pentapeptide)pyrophosphoryl-undecaprenol N-acetylglucosamine transferase, EC 2.4.1.227
   Undecaprenyl-diphospho-N-acetylmuramoyl-L-alanyl-gamma-D-glutamyl-L-lysyl-D-alanyl-D-alanine + UDP-N-acetyl-alpha-D-glucosamine(2-) => proton + Undecaprenyl-diphospho-N-acetylmuramoyl-(N-acetylglucosamine)-L-alanyl-gamma-D-glutamyl-L-lysyl-D-alanyl-D-alanine + UDP  (cytosol)
   Genes: OGQ_RS12450

8. glutamine synthetase (uaaGgla), EC 6.3.1.2
   ATP + Ammonium + Undecaprenyl-diphospho-N-acetylmuramoyl-(N-acetylglucosamine)-L-alanyl-gamma-D-glutamyl-L-lysyl-D-alanyl-D-alanine => ADP + proton + hydrogenphosphate + Undecaprenyl-diphospho-N-acetylmuramoyl-(N-acetylglucosamine)-L-alanyl-D-isoglutaminyl-L-lysyl-D-alanyl-D-alanine  (cytosol)
   Genes: OGQ_RS13125

9. phospho-N-acetylmuramoyl-pentapeptide-transferase (meso-2,6-diaminopimelate), EC 2.7.8.13
   Undecaprenyl phosphate + UDP-N-acetylmuramoyl-L-alanyl-D-glutamyl-meso-2,6-diaminopimeloyl-D-alanyl-D-alanine => Undecaprenyl-diphospho-N-acetylmuramoyl-L-alanyl-D-glutamyl-meso-2,6-diaminopimeloyl-D-alanyl-D-alanine + UMP  (cytosol)
   Genes: OGQ_RS12460

10. UDP-N-acetylglucosamine-N-acetylmuramyl-(pentapeptide)pyrophosphoryl-undecaprenol N-acetylglucosamine transferase, EC 2.4.1.227
   UDP-N-acetyl-alpha-D-glucosamine(2-) + Undecaprenyl-diphospho-N-acetylmuramoyl-L-alanyl-D-glutamyl-meso-2,6-diaminopimeloyl-D-alanyl-D-alanine => proton + Undecaprenyl-diphospho-N-acetylmuramoyl-(N-acetylglucosamine)-L-ala-D-glu-meso-2,6-diaminopimeloyl-D-ala-D-ala + UDP  (cytosol)
   Genes: OGQ_RS12450

11. glutamine synthetase (uaagmda), EC 6.3.1.2
   ATP + Ammonium + Undecaprenyl-diphospho-N-acetylmuramoyl-(N-acetylglucosamine)-L-ala-D-glu-meso-2,6-diaminopimeloyl-D-ala-D-ala => ADP + proton + hydrogenphosphate + Undecaprenyl-diphospho-N-acetylmuramoyl-(N-acetylglucosamine)-L-alanyl-D-glutaminyl-meso-2,6-diaminopimeloyl-D-alanyl-D-alanine  (cytosol)
   Genes: OGQ_RS13125

12. Peptidoglycan subunit synthesis
   Peptidoglycan polymer (n-1 subunits) + proton + Undecaprenyl-diphospho-N-acetylmuramoyl-(N-acetylglucosamine)-L-ala-D-glu-meso-2,6-diaminopimeloyl-D-ala-D-ala => Peptidoglycan polymer (n subunits) + Carbon dioxide + Undecaprenyl diphosphate  (cytosol)
   Genes: OGQ_RS10045 or OGQ_RS07140 or OGQ_RS16410

13. undecaprenyl-diphosphatase, EC 3.6.1.27
   Water + Undecaprenyl diphosphate => proton + hydrogenphosphate + Undecaprenyl phosphate  (cytosol)
   Genes: OGQ_RS10435

14. Teichoic acid glucose substituted export
   Peptidoglycan polymer (n-1 subunits) + Prenol-45n teichoic acid-glucose substituted <=> glycerol teichoic acid (n=45), linked, glucose substituted + Undecaprenyl phosphate  (cytosol)
   Genes: OGQ_RS12250 and (OGQ_RS14360 or OGQ_RS12245)

15. Teichoic acid unsubstituted export
   Peptidoglycan polymer (n-1 subunits) + Prenol-45n teichoic acid <=> glycerol teichoic acid (n=45), linked, unsubstituted + Undecaprenyl phosphate  (cytosol)
   Genes: OGQ_RS12250 and (OGQ_RS12245 or OGQ_RS14360)

16. Polyglycerol-phosphate alpha-glucosyltransferase
   Prenol-45n teichoic acid + 45 UDPglucose <=> 45 proton + Prenol-45n teichoic acid-glucose substituted + 45 UDP  (cytosol)

17. glucosamine-1-phosphate N-acetyltransferase, EC 2.3.1.157
   Acetyl-CoA + D-Glucosamine 1-phosphate => N-Acetyl-D-glucosamine 1-phosphate + Coenzyme A + proton  (cytosol)
   Genes: 1138889.3.2446_5_4.peg

18. glutamine synthetase (uaaAgld), EC 6.3.1.2
   ATP + Ammonium + Undecaprenyl-diphospho-N-acetylmuramoyl-(N-acetylglucosamine)-L-alanyl-D-glutamyl-L-lysyl-D-alanyl-D-alanine => ADP + proton + hydrogenphosphate + Undecaprenyl-diphospho-N-acetylmuramoyl-(N-acetylglucosamine)-L-alanyl-D-glutaminyl-L-lysyl-D-alanyl-D-alanine  (cytosol)
   Genes: OGQ_RS13125

19. Hexadecanoyl(palmitoyl)-glycerol-3-phosphate O-acyltransferase
   Glycerol 3-phosphate + fa6coa,Iso-C16:0 CoA Isohexadecanoyl-CoA <=> 1-hexadecanoyl-sn-glycerol 3-phosphate + Coenzyme A  (cytosol)
   Genes: OGQ_RS04060 and OGQ_RS10940

20. isoheptadecanoyl-UDP-glucosyltransferase (monoglucosyl)
   1,2-Diisoheptadecanoyl-sn-glycerol + UDPglucose <=> proton + Monoglucosyl-1,2 diisoheptadecanoylglycerol + UDP  (cytosol)

21. isoheptadecanoyl-UDP-glucosyltransferase (diglucosyl)
   Monoglucosyl-1,2 diisoheptadecanoylglycerol + UDPglucose <=> Diglucosyl-1,2 diisoheptadecanoylglycerol + proton + UDP  (cytosol)

22. isoheptadecanoyl-lipoteichoic acid synthesis (n=24), linked, unsubstituted, EC 2.7.8.12
   24 CDPglycerol + Diglucosyl-1,2 diisoheptadecanoylglycerol <=> 24 CMP + 24 proton + Isoheptadecanoyllipoteichoic acid (n=24), linked, unsubstituted  (cytosol)

23. Isoheptadecanoyl-lipoteichoic acid synthesis n=24 linked glucose substituted
   Isoheptadecanoyllipoteichoic acid (n=24), linked, unsubstituted + 24 UDPglucose <=> 24 proton + Isoheptadecanoyllipoteichoic acid (n=24), linked, glucose substituted + 24 UDP  (cytosol)

24. Isoheptadecanoyl-lipoteichoic acid synthesis n=24 unlinked D-alanine substituted
   24 D-alanine + 24 ATP + Isoheptadecanoyllipoteichoic acid (n=24), linked, unsubstituted => 24 AMP + 24 Water + Isoheptadecanoyllipoteichoic acid (n=24), linked, D-alanine substituted + 24 Diphosphate  (cytosol)
   Genes: OGQ_RS12935

25. isoheptadecanoyl-lipoteichoic acid synthesis (n=24), linked, N-acetylglucosamine substituted, EC 2.7.8.-
   Isoheptadecanoyllipoteichoic acid (n=24), linked, unsubstituted + 24 UDP-N-acetyl-alpha-D-glucosamine(2-) <=> 24 proton + Isoheptadecanoyllipoteichoic acid (n=24), linked, N-acetyl-D-glucosamine + 24 UDP  (cytosol)
   Genes: OGQ_RS12300

26. phosphoglucosamine mutase, EC 5.4.2.10
   D-Glucosamine 1-phosphate <=> D-Glucosamine 6-phosphate  (cytosol)
   Genes: 1138889.3.1039_3.peg or 1138889.3.472_3.peg

27. Stearoyl-glycerol-3-phosphate O-acyltransferase
   Glycerol 3-phosphate + Stearoyl-CoA (n-C18:0CoA) => 1-octadecanoyl-sn-glycerol 3-phosphate + Coenzyme A  (cytosol)
   Genes: OGQ_RS04060 and OGQ_RS10940

28. Stearoyl-UDP-glucosyltransferase monoglucosyl
   1,2-Diacyl-sn-glycerol (dioctadecanoyl, n-C18:0) + UDPglucose => proton + Monoglucosyl-1,2 distearoylglycerol + UDP  (cytosol)

29. Stearoyl-UDP-glucosyltransferase diglucosyl
   Monoglucosyl-1,2 distearoylglycerol + UDPglucose => Diglucosyl-1,2 distearoylglycerol + proton + UDP  (cytosol)

30. stearoyl-lipoteichoic acid synthesis (n=24), linked, unsubstituted, EC 2.7.8.12
   24 CDPglycerol + Diglucosyl-1,2 distearoylglycerol <=> 24 CMP + 24 proton + Stearoyllipoteichoic acid (n=24), linked, unsubstituted  (cytosol)

31. Stearoyl-lipoteichoic acsd synthesis n=24 linked glucose substituted
   Stearoyllipoteichoic acid (n=24), linked, unsubstituted + 24 UDPglucose <=> 24 proton + Stearoyllipoteichoic acid (n=24), linked, glucose substituted + 24 UDP  (cytosol)

32. Stearoyl-lipoteichoic acid synthesis n=24 unlinked D-alanine substituted
   24 D-alanine + 24 ATP + Stearoyllipoteichoic acid (n=24), linked, unsubstituted => 24 AMP + 24 Water + 24 Diphosphate + Stearoyllipoteichoic acid (n=24), linked, D-alanine substituted  (cytosol)
   Genes: OGQ_RS12935

33. stearoyl-lipoteichoic acid synthesis (n=24), linked, N-acetylglucosamine substituted, EC 2.7.8.-
   Stearoyllipoteichoic acid (n=24), linked, unsubstituted + 24 UDP-N-acetyl-alpha-D-glucosamine(2-) <=> 24 proton + Stearoyllipoteichoic acid (n=24), linked, N-acetyl-D-glucosamine + 24 UDP  (cytosol)
   Genes: OGQ_RS12300

34. Tetradecanoyl-CoA(myristoyl)-glycerol-3-phosphate O-acyltransferase
   Glycerol 3-phosphate + Tetradecanoyl-CoA (n-C14:0CoA) <=> 1-tetradecanoyl-sn-glycerol 3-phosphate + Coenzyme A  (cytosol)
   Genes: OGQ_RS04060 and OGQ_RS10940

35. DTDP-4-Dehydrorhamnose 3, 5-Epimerase, EC 5.1.3.13
   dTDP-4-dehydro-6-deoxy-alpha-D-glucose(2-) => dTDP-4-dehydro-6-deoxy-L-mannose(2-)  (cytosol)
   Genes: OGQ_RS12275

36. anteisoheptadecanoyl-lipoteichoic acid synthesis (n=24), linked, unsubstituted, EC 2.7.8.12
   24 CDPglycerol + Diglucosyl-1,2 dianteisoheptadecanoylglycerol <=> Anteisoheptadecanoyllipoteichoic acid (n=24), linked, unsubstituted + 24 CMP + 24 proton  (cytosol)

37. Anteisoheptadecanoyl-lipoteichoic acid synthesis n=24 linked glucose substituted
   Anteisoheptadecanoyllipoteichoic acid (n=24), linked, unsubstituted + 24 UDPglucose <=> Anteisoheptadecanoyllipoteichoic acid (n=24), linked, glucose substituted + 24 proton + 24 UDP  (cytosol)

38. Anteisoheptadecanoyl-lipoteichoic acid synthesis n=24 unlinked D-alanine substituted
   Anteisoheptadecanoyllipoteichoic acid (n=24), linked, unsubstituted + 24 D-alanine + 24 ATP => Anteisoheptadecanoyllipoteichoic acid (n=24), linked, D-alanine substituted + 24 AMP + 24 Water + 24 Diphosphate  (cytosol)
   Genes: OGQ_RS12935

39. anteisoheptadecanoyl-lipoteichoic acid synthesis (n=24), linked, N-acetylglucosamine substituted, EC 2.7.8.-
   Anteisoheptadecanoyllipoteichoic acid (n=24), linked, unsubstituted + 24 UDP-N-acetyl-alpha-D-glucosamine(2-) <=> Anteisoheptadecanoyllipoteichoic acid (n=24), linked, N-acetyl-D-glucosamine + 24 proton + 24 UDP  (cytosol)
   Genes: OGQ_RS12300

40. Myristoyl-lipoteichoic acid synthesis n=24 unlinked D-alanine substituted
   24 D-alanine + 24 ATP + Myristoyllipoteichoic acid (n=24), linked, unsubstituted => 24 AMP + 24 Water + Myristoyllipoteichoic acid (n=24), linked, D-alanine substituted + 24 Diphosphate  (cytosol)
   Genes: OGQ_RS12935

41. Palmitoyl-lipoteichoic acid synthesis n=24 unlinked D-alanine substituted
   24 D-alanine + 24 ATP + Palmitoyllipoteichoic acid (n=24), linked, unsubstituted => 24 AMP + 24 Water + Palmitoyllipoteichoic acid (n=24), linked, D-alanine substituted + 24 Diphosphate  (cytosol)
   Genes: OGQ_RS12935

42. Anteisopentadecanoyl-lipoteichoic acid synthesis n=24 unlinked D-alanine substituted
   Anteisopentadecanoyllipoteichoic acid (n=24), linked, unsubstituted + 24 D-alanine + 24 ATP => Anteisopentadecanoyllipoteichoic acid (n=24), linked, D-alanine substituted + 24 AMP + 24 Water + 24 Diphosphate  (cytosol)
   Genes: OGQ_RS12935

43. Isotetradecanoyl-lipoteichoic acid synthesis n=24 unlinked D-alanine substituted
   24 D-alanine + 24 ATP + Isotetradecanoyllipoteichoic acid (n=24), linked, unsubstituted => 24 AMP + 24 Water + Isotetradecanoyllipoteichoic acid (n=24), linked, D-alanine substituted + 24 Diphosphate  (cytosol)
   Genes: OGQ_RS12935

44. Isopentadecanoyl-lipoteichoic acid synthesis n=24 unlinked D-alanine substituted
   24 D-alanine + 24 ATP + Isopentadecanoyllipoteichoic acid (n=24), linked, unsubstituted => 24 AMP + 24 Water + Isopentadecanoyllipoteichoic acid (n=24), linked, D-alanine substituted + 24 Diphosphate  (cytosol)
   Genes: OGQ_RS12935

45. Isohexadecanoyl-lipoteichoic acid synthesis n=24 unlinked D-alanine substituted
   24 D-alanine + 24 ATP + Isohexadecanoyllipoteichoic acid (n=24), linked, unsubstituted => 24 AMP + 24 Water + Isohexadecanoyllipoteichoic acid (n=24), linked, D-alanine substituted + 24 Diphosphate  (cytosol)
   Genes: OGQ_RS12935

46. myristoyl-lipoteichoic acid synthesis (n=24), linked, N-acetylglucosamine substituted, EC 2.7.8.-
   Myristoyllipoteichoic acid (n=24), linked, unsubstituted + 24 UDP-N-acetyl-alpha-D-glucosamine(2-) <=> 24 proton + Myristoyllipoteichoic acid (n=24), linked, N-acetyl-D-glucosamine + 24 UDP  (cytosol)
   Genes: OGQ_RS12300

47. palmitoyl-lipoteichoic acid synthesis (n=24), linked, N-acetylglucosamine substituted, EC 2.7.8.-
   Palmitoyllipoteichoic acid (n=24), linked, unsubstituted + 24 UDP-N-acetyl-alpha-D-glucosamine(2-) <=> 24 proton + Palmitoyllipoteichoic acid (n=24), linked, N-acetyl-D-glucosamine + 24 UDP  (cytosol)
   Genes: OGQ_RS12300

48. anteisopentadecanoyl-lipoteichoic acid synthesis (n=24), linked, N-acetylglucosamine substituted, EC 2.7.8.-
   Anteisopentadecanoyllipoteichoic acid (n=24), linked, unsubstituted + 24 UDP-N-acetyl-alpha-D-glucosamine(2-) <=> Anteisopentadecanoyllipoteichoic acid (n=24), linked, N-acetyl-D-glucosamine + 24 proton + 24 UDP  (cytosol)
   Genes: OGQ_RS12300

49. isotetradecanoyl-lipoteichoic acid synthesis (n=24), linked, N-acetylglucosamine substituted, EC 2.7.8.-
   Isotetradecanoyllipoteichoic acid (n=24), linked, unsubstituted + 24 UDP-N-acetyl-alpha-D-glucosamine(2-) <=> 24 proton + Isotetradecanoyllipoteichoic acid (n=24), linked, N-acetyl-D-glucosamine + 24 UDP  (cytosol)
   Genes: OGQ_RS12300

50. isopentadecanoyl-lipoteichoic acid synthesis (n=24), linked, N-acetylglucosamine substituted, EC 2.7.8.-
   Isopentadecanoyllipoteichoic acid (n=24), linked, unsubstituted + 24 UDP-N-acetyl-alpha-D-glucosamine(2-) <=> 24 proton + Isopentadecanoyllipoteichoic acid (n=24), linked, N-acetyl-D-glucosamine + 24 UDP  (cytosol)
   Genes: OGQ_RS12300

51. isohexadecanoyl-lipoteichoic acid synthesis (n=24), linked, N-acetylglucosamine substituted, EC 2.7.8.-
   Isohexadecanoyllipoteichoic acid (n=24), linked, unsubstituted + 24 UDP-N-acetyl-alpha-D-glucosamine(2-) <=> 24 proton + Isohexadecanoyllipoteichoic acid (n=24), linked, N-acetyl-D-glucosamine + 24 UDP  (cytosol)
   Genes: OGQ_RS12300

52. UDP-N-acetylenolpyruvoylglucosamine reductase, EC 1.1.1.158
   proton + Nicotinamide adenine dinucleotide phosphate - reduced + UDP-N-acetyl-3-O-(1-carboxyvinyl)-D-glucosamine => Nicotinamide adenine dinucleotide phosphate + UDP-N-acetylmuramate  (cytosol)
   Genes: OGQ_RS06405

53. UDP-N-acetylmuramoyl-L-alanine synthetase, EC 6.3.2.8
   L-alanine + ATP + UDP-N-acetylmuramate => ADP + proton + hydrogenphosphate + UDP-N-acetylmuramoyl-L-alanine  (cytosol)
   Genes: OGQ_RS08700

54. UDP-N-acetylmuramoyl-L-alanyl-D-glutamate synthetase, EC 6.3.2.9
   ATP + D-Glutamate + UDP-N-acetylmuramoyl-L-alanine => ADP + proton + hydrogenphosphate + UDP-N-acetylmuramoyl-L-alanyl-D-glutamate  (cytosol)
   Genes: OGQ_RS12455

55. UDP-N-acetylmuramoyl-L-alanyl-D-glutamyl-meso-2,6-diaminopimelate synthetase, EC 6.3.2.13
   meso-2,6-Diaminoheptanedioate + ATP + UDP-N-acetylmuramoyl-L-alanyl-D-glutamate => ADP + proton + hydrogenphosphate + UDP-N-acetylmuramoyl-L-alanyl-D-gamma-glutamyl-meso-2,6-diaminopimelate  (cytosol)

56. UDP-N-acetylmuramoyl-L-alanyl-D-glutamyl-meso-2,6-diaminopimeloyl-D-alanyl-D-alanine synthetase, EC 6.3.2.15
   D-Alanyl-D-alanine + ATP + UDP-N-acetylmuramoyl-L-alanyl-D-gamma-glutamyl-meso-2,6-diaminopimelate => ADP + proton + hydrogenphosphate + UDP-N-acetylmuramoyl-L-alanyl-D-glutamyl-meso-2,6-diaminopimeloyl-D-alanyl-D-alanine  (cytosol)

57. Undecaprenyl diphosphate synthase, EC 2.5.1.31
   Farnesyl diphosphate + 8 Isopentenyl diphosphate => 8 Diphosphate + Undecaprenyl diphosphate  (cytosol)
   Genes: OGQ_RS08170

Subsystem: Cell wall biosynthesis